# Degradation of aromatic compounds - Sinorhizobium meliloti 2011
KEGG pathway smel01220
Organism: Sinorhizobium meliloti 2011 (Prokaryotes > Bacteria > Alphaproteobacteria > Sinorhizobium)
Derived from the reference map by orthology, which does not show that the pathway is active here.
Class: Pathway map

Reactions:
* Catechol => 2-Hydroxymuconate semialdehyde. Catechol + Oxygen <=> 2-Hydroxymuconate semialdehyde (R00816, EC 1.13.11.2). Catalysed by catechol 2,3-dioxygenase: SM2011_c00115.
* 2-Hydroxymuconate <=> gamma-Oxalocrotonate (R03966, EC 5.3.2.6). Catalysed by 4-oxalocrotonate tautomerase: SM2011_b20209, SM2011_c04314.
* 4-Methylcatechol => 2-Hydroxy-5-methyl-cis,cis-muconic semialdehyde. 4-Methylcatechol + Oxygen <=> 2-Hydroxy-5-methyl-cis,cis-muconic semialdehyde (R05295, EC 1.13.11.2). Catalysed by catechol 2,3-dioxygenase: SM2011_c00115.
* 2-Hydroxy-5-methyl-cis,cis-muconate <=> 2-Oxo-5-methyl-cis-muconate (R05389, EC 5.3.2.6). Catalysed by 4-oxalocrotonate tautomerase: SM2011_b20209, SM2011_c04314.
* trans-Cinnamate => cis-3-(3-Carboxyethenyl)-3,5-cyclohexadiene-1,2-diol. trans-Cinnamate + Oxygen + NADH + H+ <=> cis-3-(3-Carboxyethenyl)-3,5-cyclohexadiene-1,2-diol + NAD+ (R06783, EC 1.14.12.19). Catalysed by 3-phenylpropionate/trans-cinnamate dioxygenase ferredoxin reductase component: mocF (SM2011_b20820), SM2011_c00914, SM2011_c01990, SM2011_c02016; 3-phenylpropionate/trans-cinnamate dioxygenase ferredoxin component: SM2011_a2053, mocE (SM2011_b20819), SM2011_c01993.
* 2-Oxo-2,3-dihydrofuran-5-acetate => 3-Oxoadipate. 2-Oxo-2,3-dihydrofuran-5-acetate + H2O <=> 3-Oxoadipate (R02991, EC 3.1.1.24). Catalysed by 3-oxoadipate enol-lactonase: pcaD (SM2011_b20579).
* 3,4-Dihydroxybenzoate => 3-Carboxy-cis,cis-muconate. 3,4-Dihydroxybenzoate + Oxygen <=> 3-Carboxy-cis,cis-muconate (R01631, EC 1.13.11.3). Catalysed by protocatechuate 3,4-dioxygenase, alpha subunit: pcaG (SM2011_b20576); protocatechuate 3,4-dioxygenase, beta subunit: pcaH (SM2011_b20577).
* 3-Carboxy-cis,cis-muconate => 2-Carboxy-2,5-dihydro-5-oxofuran-2-acetate. 2-Carboxy-2,5-dihydro-5-oxofuran-2-acetate <=> 3-Carboxy-cis,cis-muconate (R03307, EC 5.5.1.2). Catalysed by 3-carboxy-cis,cis-muconate cycloisomerase: pcaB (SM2011_b20575).
* 2-Carboxy-2,5-dihydro-5-oxofuran-2-acetate => 2-Oxo-2,3-dihydrofuran-5-acetate. 2-Carboxy-2,5-dihydro-5-oxofuran-2-acetate <=> 2-Oxo-2,3-dihydrofuran-5-acetate + CO2 (R03470, EC 4.1.1.44). Catalysed by 4-carboxymuconolactone decarboxylase: SM2011_a0316, SM2011_a0559, pcaC (SM2011_b20578).
* 4-Hydroxybenzoate => 3,4-Dihydroxybenzoate. 4-Hydroxybenzoate + Oxygen + NADPH + H+ <=> 3,4-Dihydroxybenzoate + NADP+ + H2O (R01298, EC 1.14.13.2). Catalysed by p-hydroxybenzoate 3-monooxygenase: pobA (SM2011_b20583).
* 2,3-Dihydroxytoluene => 2-Hydroxy-6-keto-2,4-heptadienoate. 2,3-Dihydroxytoluene + Oxygen <=> 2-Hydroxy-6-keto-2,4-heptadienoate (R04089, EC 1.13.11.2). Catalysed by catechol 2,3-dioxygenase: SM2011_c00115.
* Phenol => 4-Hydroxybenzoate. 4-Hydroxybenzoate <=> Phenol + CO2 (R01238, EC 4.1.1.61). Catalysed by flavin prenyltransferase: SM2011_a1285, SM2011_a2219, SM2011_b20135.
* epsilon-Caprolactone => 6-Hydroxyhexanoic acid. epsilon-Caprolactone + H2O <=> 6-Hydroxyhexanoic acid (R03751, EC 3.1.1.17). Catalysed by gluconolactonase: SM2011_a0196, SM2011_b20453.
* 3-Vinylcatechol => 2-Hydroxy-6-oxoocta-2,4,7-trienoate. 3-Vinylcatechol + Oxygen <=> 2-Hydroxy-6-oxoocta-2,4,7-trienoate (R05404, EC 1.13.11.2). Catalysed by catechol 2,3-dioxygenase: SM2011_c00115.
* Phenylpropanoate => cis-3-(Carboxy-ethyl)-3,5-cyclo-hexadiene-1,2-diol. Phenylpropanoate + Oxygen + NADH + H+ <=> cis-3-(Carboxy-ethyl)-3,5-cyclo-hexadiene-1,2-diol + NAD+ (R06782, EC 1.14.12.19). Catalysed by 3-phenylpropionate/trans-cinnamate dioxygenase ferredoxin reductase component: mocF, SM2011_c00914, SM2011_c01990, SM2011_c02016; 3-phenylpropionate/trans-cinnamate dioxygenase ferredoxin component: SM2011_a2053, mocE, SM2011_c01993.
* 1-Hydroxymethylnaphthalene => 1-Naphthaldehyde. 1-Hydroxymethylnaphthalene + NAD+ <=> 1-Naphthaldehyde + NADH + H+ (R06917, EC 1.1.1.1). Catalysed by S-(hydroxymethyl)glutathione dehydrogenase / alcohol dehydrogenase: adhC2 (SM2011_a2113), SM2011_b20170, adhC1 (SM2011_c01270); alcohol dehydrogenase, propanol-preferring: adhA1 (SM2011_a1296).
* (2-Naphthyl)methanol => 2-Naphthaldehyde. (2-Naphthyl)methanol + NAD+ <=> 2-Naphthaldehyde + NADH + H+ (R06927, EC 1.1.1.1). Catalysed by S-(hydroxymethyl)glutathione dehydrogenase / alcohol dehydrogenase: adhC2, SM2011_b20170, adhC1; alcohol dehydrogenase, propanol-preferring: adhA1.
